One subsystem of EMBL GEMs Eikenella corrodens ATCC 23834, a genome-scale metabolic model of Eikenella corrodens ATCC 23834: 11 reactions and 11 genes.
The model file names no subsystems; reactions are grouped by the subsystem or pathway that their identifiers have in BiGG, VMH, KEGG or MetaCyc, so a group may be only a fragment of its pathway.

reaction | equation | compartment | EC | gene rule | PMID
Alanyl aminopeptidase (cys-gly) | Cys-Gly + H2O → L-Cysteine + Glycine | cytosol | 3.4.13.18 | pepN or CKV94_RS00180 or CKV94_RS04470 or CKV94_RS07405 | -
Cysteine synthase  Thiosulfate | O-Acetyl-L-serine + Reduced thioredoxin + Thiosulfate ⇌ Acetate + L-Cysteine + H+ + Sulfite + Oxidized thioredoxin | cytosol | 2.5.1.47, 2.5.1.49, 4.2.99.8 | - | -
Cysteine Desulfhydrase | L-Cysteine + H2O → Hydrogen sulfide + Ammonium + Pyruvate | cytosol | 4.4.1.8 | CKV94_RS10590 or metZ | -
Cysteine synthase | O-Acetyl-L-serine + Hydrogen sulfide → Acetate + L-Cysteine + H+ | cytosol | 2.5.1.65 | cysK | -
Cysteine desulfurase | L-Cysteine → L-Alanine + Sulfur | cytosol | - | CKV94_RS07405 | -
Sulfate adenyltransferase | ATP + GTP + H2O + Sulfate → Adenosine 5'-phosphosulfate + GDP + Phosphate + Diphosphate | cytosol | 2.7.7.4 | tuf | -
Adenylyl-sulfate kinase | Adenosine 5'-phosphosulfate + ATP → ADP + H+ + 3'-Phosphoadenylyl sulfate | cytosol | 2.7.1.25 | - | -
Phosphoadenylyl-sulfate reductase (thioredoxin) | 3'-Phosphoadenylyl sulfate + Reduced thioredoxin → 2 H+ + Adenosine 3',5'-bisphosphate + Sulfite + Oxidized thioredoxin | cytosol | 1.8.4.8 | trxA | -
3',5'-bisphosphate nucleotidase | H2O + Adenosine 3',5'-bisphosphate → AMP + Phosphate | cytosol | 3.1.3.7 | - | -
Phosphoadenylyl-sulfate reductase (glutaredoxin) | Glutaredoxin (reduced) + 3'-Phosphoadenylyl sulfate → Glutaredoxin (oxidized) + 2 H+ + Adenosine 3',5'-bisphosphate + Sulfite | cytosol | 1.8.4.8 | grxD | -
Serine O-acetyltransferase | Acetyl-CoA + L-Serine ⇌ O-Acetyl-L-serine + CoA | cytosol | 2.3.1.30 | cysE | -

Genes: pepN, CKV94_RS00180, CKV94_RS04470, CKV94_RS07405, CKV94_RS10590, metZ, cysK, trxA, grxD, tuf, cysE

Subsystem: Cysteine Metabolism